One subsystem of MCF7_ecModel (SysBioChalmers/EnzymeConstrained_humanModels), a genome-scale metabolic model of Homo sapiens: 110 reactions and 2 genes.

- cholesterol [endoplasmic reticulum] + lauroyl-CoA [endoplasmic reticulum] + 2.68998e-08 prot_P35610 [extracellular] => cholesterol-ester-laur [endoplasmic reticulum] + CoA [endoplasmic reticulum]. (No1), encoded by SOAT1.
- cholesterol-ester-laur [endoplasmic reticulum] + H2O [endoplasmic reticulum] + 6.70216e-07 prot_P38571 [extracellular] => cholesterol [endoplasmic reticulum] + lauric acid [endoplasmic reticulum]. (No1), encoded by LIPA.
- cholesterol [endoplasmic reticulum] + tridecanoyl-CoA [endoplasmic reticulum] + 2.68998e-08 prot_P35610 [extracellular] => cholesterol-ester-tridec [endoplasmic reticulum] + CoA [endoplasmic reticulum]. (No1), encoded by SOAT1.
- cholesterol-ester-tridec [endoplasmic reticulum] + H2O [endoplasmic reticulum] + 6.70216e-07 prot_P38571 [extracellular] => cholesterol [endoplasmic reticulum] + tridecylic acid [endoplasmic reticulum]. (No1), encoded by LIPA.
- cholesterol [endoplasmic reticulum] + myristoyl-CoA [endoplasmic reticulum] + 2.68998e-08 prot_P35610 [extracellular] => cholesterol-ester-myrist [endoplasmic reticulum] + CoA [endoplasmic reticulum]. (No1), encoded by SOAT1.
- cholesterol-ester-myrist [endoplasmic reticulum] + H2O [endoplasmic reticulum] + 6.70216e-07 prot_P38571 [extracellular] => cholesterol [endoplasmic reticulum] + myristic acid [endoplasmic reticulum]. (No1), encoded by LIPA.
- (9E)-tetradecenoyl-CoA [endoplasmic reticulum] + cholesterol [endoplasmic reticulum] + 2.68998e-08 prot_P35610 [extracellular] => cholesterol-ester-9-tetrade [endoplasmic reticulum] + CoA [endoplasmic reticulum]. (No1), encoded by SOAT1.
- cholesterol-ester-9-tetrade [endoplasmic reticulum] + H2O [endoplasmic reticulum] + 6.70216e-07 prot_P38571 [extracellular] => (9E)-tetradecenoic acid [endoplasmic reticulum] + cholesterol [endoplasmic reticulum]. (No1), encoded by LIPA.
- (7Z)-tetradecenoyl-CoA [endoplasmic reticulum] + cholesterol [endoplasmic reticulum] + 2.68998e-08 prot_P35610 [extracellular] => cholesterol-ester-7-tetrade [endoplasmic reticulum] + CoA [endoplasmic reticulum]. (No1), encoded by SOAT1.
- cholesterol-ester-7-tetrade [endoplasmic reticulum] + H2O [endoplasmic reticulum] + 6.70216e-07 prot_P38571 [extracellular] => (7Z)-tetradecenoic acid [endoplasmic reticulum] + cholesterol [endoplasmic reticulum]. (No1), encoded by LIPA.
- 5-tetradecenoyl-CoA [endoplasmic reticulum] + cholesterol [endoplasmic reticulum] + 2.68998e-08 prot_P35610 [extracellular] => cholesterol-ester-5-tetra [endoplasmic reticulum] + CoA [endoplasmic reticulum]. (No1), encoded by SOAT1.
- cholesterol-ester-5-tetra [endoplasmic reticulum] + H2O [endoplasmic reticulum] + 6.70216e-07 prot_P38571 [extracellular] => cholesterol [endoplasmic reticulum] + physeteric acid [endoplasmic reticulum]. (No1), encoded by LIPA.
- cholesterol [endoplasmic reticulum] + pentadecanoyl-CoA [endoplasmic reticulum] + 2.68998e-08 prot_P35610 [extracellular] => cholesterol-ester-penta [endoplasmic reticulum] + CoA [endoplasmic reticulum]. (No1), encoded by SOAT1.
- cholesterol-ester-penta [endoplasmic reticulum] + H2O [endoplasmic reticulum] + 6.70216e-07 prot_P38571 [extracellular] => cholesterol [endoplasmic reticulum] + pentadecylic acid [endoplasmic reticulum]. (No1), encoded by LIPA.
- cholesterol [endoplasmic reticulum] + palmitoyl-CoA [endoplasmic reticulum] + 2.68998e-08 prot_P35610 [extracellular] => cholesterol-ester-palm [endoplasmic reticulum] + CoA [endoplasmic reticulum]. (No1), encoded by SOAT1.
- cholesterol-ester-palm [endoplasmic reticulum] + H2O [endoplasmic reticulum] + 6.70216e-07 prot_P38571 [extracellular] => cholesterol [endoplasmic reticulum] + palmitate [endoplasmic reticulum]. (No1), encoded by LIPA.
- 7-hexadecenoyl-CoA [endoplasmic reticulum] + cholesterol [endoplasmic reticulum] + 2.68998e-08 prot_P35610 [extracellular] => cholesterol-ester-7-hexa [endoplasmic reticulum] + CoA [endoplasmic reticulum]. (No1), encoded by SOAT1.
- cholesterol-ester-7-hexa [endoplasmic reticulum] + H2O [endoplasmic reticulum] + 6.70216e-07 prot_P38571 [extracellular] => 7-palmitoleic acid [endoplasmic reticulum] + cholesterol [endoplasmic reticulum]. (No1), encoded by LIPA.
- cholesterol [endoplasmic reticulum] + palmitoleoyl-CoA [endoplasmic reticulum] + 2.68998e-08 prot_P35610 [extracellular] => cholesterol-ester-palmn [endoplasmic reticulum] + CoA [endoplasmic reticulum]. (No1), encoded by SOAT1.
- cholesterol-ester-palmn [endoplasmic reticulum] + H2O [endoplasmic reticulum] + 6.70216e-07 prot_P38571 [extracellular] => cholesterol [endoplasmic reticulum] + palmitolate [endoplasmic reticulum]. (No1), encoded by LIPA.
- cholesterol [endoplasmic reticulum] + heptadecanoyl-CoA [endoplasmic reticulum] + 2.68998e-08 prot_P35610 [extracellular] => cholesterol-ester-hepta [endoplasmic reticulum] + CoA [endoplasmic reticulum]. (No1), encoded by SOAT1.
- cholesterol-ester-hepta [endoplasmic reticulum] + H2O [endoplasmic reticulum] + 6.70216e-07 prot_P38571 [extracellular] => cholesterol [endoplasmic reticulum] + margaric acid [endoplasmic reticulum]. (No1), encoded by LIPA.
- (10Z)-heptadecenoyl-CoA [endoplasmic reticulum] + cholesterol [endoplasmic reticulum] + 2.68998e-08 prot_P35610 [extracellular] => cholesterol-ester-10-hepta [endoplasmic reticulum] + CoA [endoplasmic reticulum]. (No1), encoded by SOAT1.
- cholesterol-ester-10-hepta [endoplasmic reticulum] + H2O [endoplasmic reticulum] + 6.70216e-07 prot_P38571 [extracellular] => (10Z)-heptadecenoic acid [endoplasmic reticulum] + cholesterol [endoplasmic reticulum]. (No1), encoded by LIPA.
- 9-heptadecenoyl-CoA [endoplasmic reticulum] + cholesterol [endoplasmic reticulum] + 2.68998e-08 prot_P35610 [extracellular] => cholesterol-ester-9-heptade [endoplasmic reticulum] + CoA [endoplasmic reticulum]. (No1), encoded by SOAT1.
- cholesterol-ester-9-heptade [endoplasmic reticulum] + H2O [endoplasmic reticulum] + 6.70216e-07 prot_P38571 [extracellular] => 9-heptadecylenic acid [endoplasmic reticulum] + cholesterol [endoplasmic reticulum]. (No1), encoded by LIPA.
- cholesterol [endoplasmic reticulum] + stearoyl-CoA [endoplasmic reticulum] + 2.68998e-08 prot_P35610 [extracellular] => cholesterol-ester-stea [endoplasmic reticulum] + CoA [endoplasmic reticulum]. (No1), encoded by SOAT1.
- cholesterol-ester-stea [endoplasmic reticulum] + H2O [endoplasmic reticulum] + 6.70216e-07 prot_P38571 [extracellular] => cholesterol [endoplasmic reticulum] + stearate [endoplasmic reticulum]. (No1), encoded by LIPA.
- (13Z)-octadecenoyl-CoA [endoplasmic reticulum] + cholesterol [endoplasmic reticulum] + 2.68998e-08 prot_P35610 [extracellular] => cholesterol-ester-13-octade [endoplasmic reticulum] + CoA [endoplasmic reticulum]. (No1), encoded by SOAT1.
- cholesterol-ester-13-octade [endoplasmic reticulum] + H2O [endoplasmic reticulum] + 6.70216e-07 prot_P38571 [extracellular] => (13Z)-octadecenoic acid [endoplasmic reticulum] + cholesterol [endoplasmic reticulum]. (No1), encoded by LIPA.
- cholesterol [endoplasmic reticulum] + cis-vaccenoyl-CoA [endoplasmic reticulum] + 2.68998e-08 prot_P35610 [extracellular] => cholesterol-ester-cis-vac [endoplasmic reticulum] + CoA [endoplasmic reticulum]. (No1), encoded by SOAT1.
- cholesterol-ester-cis-vac [endoplasmic reticulum] + H2O [endoplasmic reticulum] + 6.70216e-07 prot_P38571 [extracellular] => cholesterol [endoplasmic reticulum] + cis-vaccenic acid [endoplasmic reticulum]. (No1), encoded by LIPA.
- cholesterol [endoplasmic reticulum] + oleoyl-CoA [endoplasmic reticulum] + 2.68998e-08 prot_P35610 [extracellular] => cholesterol-ester-ol [endoplasmic reticulum] + CoA [endoplasmic reticulum]. (No1), encoded by SOAT1.
- cholesterol-ester-ol [endoplasmic reticulum] + H2O [endoplasmic reticulum] + 6.70216e-07 prot_P38571 [extracellular] => cholesterol [endoplasmic reticulum] + oleate [endoplasmic reticulum]. (No1), encoded by LIPA.
- (9E)-octadecenoyl-CoA [endoplasmic reticulum] + cholesterol [endoplasmic reticulum] + 2.68998e-08 prot_P35610 [extracellular] => cholesterol-ester-9-octa [endoplasmic reticulum] + CoA [endoplasmic reticulum]. (No1), encoded by SOAT1.
- cholesterol-ester-9-octa [endoplasmic reticulum] + H2O [endoplasmic reticulum] + 6.70216e-07 prot_P38571 [extracellular] => cholesterol [endoplasmic reticulum] + elaidate [endoplasmic reticulum]. (No1), encoded by LIPA.
- (6Z,9Z)-octadecadienoyl-CoA [endoplasmic reticulum] + cholesterol [endoplasmic reticulum] + 2.68998e-08 prot_P35610 [extracellular] => cholesterol-ester-6,9-octa [endoplasmic reticulum] + CoA [endoplasmic reticulum]. (No1), encoded by SOAT1.
- cholesterol-ester-6,9-octa [endoplasmic reticulum] + H2O [endoplasmic reticulum] + 6.70216e-07 prot_P38571 [extracellular] => (6Z,9Z)-octadecadienoic acid [endoplasmic reticulum] + cholesterol [endoplasmic reticulum]. (No1), encoded by LIPA.
- cholesterol [endoplasmic reticulum] + nonadecanoyl-CoA [endoplasmic reticulum] + 2.68998e-08 prot_P35610 [extracellular] => cholesterol-ester-nanode [endoplasmic reticulum] + CoA [endoplasmic reticulum]. (No1), encoded by SOAT1.
- cholesterol-ester-nanode [endoplasmic reticulum] + H2O [endoplasmic reticulum] + 6.70216e-07 prot_P38571 [extracellular] => cholesterol [endoplasmic reticulum] + nonadecylic acid [endoplasmic reticulum]. (No1), encoded by LIPA.
- cholesterol [endoplasmic reticulum] + eicosanoyl-CoA [endoplasmic reticulum] + 2.68998e-08 prot_P35610 [extracellular] => cholesterol-ester-eico [endoplasmic reticulum] + CoA [endoplasmic reticulum]. (No1), encoded by SOAT1.
- cholesterol-ester-eico [endoplasmic reticulum] + H2O [endoplasmic reticulum] + 6.70216e-07 prot_P38571 [extracellular] => cholesterol [endoplasmic reticulum] + eicosanoate [endoplasmic reticulum]. (No1), encoded by LIPA.
- (13Z)-eicosenoyl-CoA [endoplasmic reticulum] + cholesterol [endoplasmic reticulum] + 2.68998e-08 prot_P35610 [extracellular] => cholesterol-ester-13-eicose [endoplasmic reticulum] + CoA [endoplasmic reticulum]. (No1), encoded by SOAT1.
- cholesterol-ester-13-eicose [endoplasmic reticulum] + H2O [endoplasmic reticulum] + 6.70216e-07 prot_P38571 [extracellular] => (13Z)-eicosenoic acid [endoplasmic reticulum] + cholesterol [endoplasmic reticulum]. (No1), encoded by LIPA.
- (11Z)-eicosenoyl-CoA [endoplasmic reticulum] + cholesterol [endoplasmic reticulum] + 2.68998e-08 prot_P35610 [extracellular] => cholesterol-ester-11-eico [endoplasmic reticulum] + CoA [endoplasmic reticulum]. (No1), encoded by SOAT1.
- cholesterol-ester-11-eico [endoplasmic reticulum] + H2O [endoplasmic reticulum] + 6.70216e-07 prot_P38571 [extracellular] => cholesterol [endoplasmic reticulum] + cis-gondoic acid [endoplasmic reticulum]. (No1), encoded by LIPA.
- 9-eicosenoyl-CoA [endoplasmic reticulum] + cholesterol [endoplasmic reticulum] + 2.68998e-08 prot_P35610 [extracellular] => cholesterol-ester-9-eicose [endoplasmic reticulum] + CoA [endoplasmic reticulum]. (No1), encoded by SOAT1.
- cholesterol-ester-9-eicose [endoplasmic reticulum] + H2O [endoplasmic reticulum] + 6.70216e-07 prot_P38571 [extracellular] => 9-eicosenoic acid [endoplasmic reticulum] + cholesterol [endoplasmic reticulum]. (No1), encoded by LIPA.
- (8Z,11Z)-eicosadienoyl-CoA [endoplasmic reticulum] + cholesterol [endoplasmic reticulum] + 2.68998e-08 prot_P35610 [extracellular] => cholesterol-ester-8,11-eico [endoplasmic reticulum] + CoA [endoplasmic reticulum]. (No1), encoded by SOAT1.
- cholesterol-ester-8,11-eico [endoplasmic reticulum] + H2O [endoplasmic reticulum] + 6.70216e-07 prot_P38571 [extracellular] => 8,11-eicosadienoic acid [endoplasmic reticulum] + cholesterol [endoplasmic reticulum]. (No1), encoded by LIPA.
- (5Z,8Z,11Z)-eicosatrienoyl-CoA [endoplasmic reticulum] + cholesterol [endoplasmic reticulum] + 2.68998e-08 prot_P35610 [extracellular] => cholesterol-ester-5,8,11-eico [endoplasmic reticulum] + CoA [endoplasmic reticulum]. (No1), encoded by SOAT1.
- cholesterol-ester-5,8,11-eico [endoplasmic reticulum] + H2O [endoplasmic reticulum] + 6.70216e-07 prot_P38571 [extracellular] => cholesterol [endoplasmic reticulum] + mead acid [endoplasmic reticulum]. (No1), encoded by LIPA.
- cholesterol [endoplasmic reticulum] + heneicosanoyl-CoA [endoplasmic reticulum] + 2.68998e-08 prot_P35610 [extracellular] => cholesterol-ester-heneico [endoplasmic reticulum] + CoA [endoplasmic reticulum]. (No1), encoded by SOAT1.
- cholesterol-ester-heneico [endoplasmic reticulum] + H2O [endoplasmic reticulum] + 6.70216e-07 prot_P38571 [extracellular] => cholesterol [endoplasmic reticulum] + henicosanoic acid [endoplasmic reticulum]. (No1), encoded by LIPA.
- cholesterol [endoplasmic reticulum] + docosanoyl-CoA [endoplasmic reticulum] + 2.68998e-08 prot_P35610 [extracellular] => cholesterol-ester-docosa [endoplasmic reticulum] + CoA [endoplasmic reticulum]. (No1), encoded by SOAT1.
- cholesterol-ester-docosa [endoplasmic reticulum] + H2O [endoplasmic reticulum] + 6.70216e-07 prot_P38571 [extracellular] => behenic acid [endoplasmic reticulum] + cholesterol [endoplasmic reticulum]. (No1), encoded by LIPA.
- (13Z)-docosenoyl-CoA [endoplasmic reticulum] + cholesterol [endoplasmic reticulum] + 2.68998e-08 prot_P35610 [extracellular] => cholesterol-ester-13-docose [endoplasmic reticulum] + CoA [endoplasmic reticulum]. (No1), encoded by SOAT1.
- cholesterol-ester-13-docose [endoplasmic reticulum] + H2O [endoplasmic reticulum] + 6.70216e-07 prot_P38571 [extracellular] => cholesterol [endoplasmic reticulum] + cis-erucic acid [endoplasmic reticulum]. (No1), encoded by LIPA.
- (11Z)-docosenoyl-CoA [endoplasmic reticulum] + cholesterol [endoplasmic reticulum] + 2.68998e-08 prot_P35610 [extracellular] => cholesterol-ester-11-docose [endoplasmic reticulum] + CoA [endoplasmic reticulum]. (No1), encoded by SOAT1.
- cholesterol-ester-11-docose [endoplasmic reticulum] + H2O [endoplasmic reticulum] + 6.70216e-07 prot_P38571 [extracellular] => cholesterol [endoplasmic reticulum] + cis-cetoleic acid [endoplasmic reticulum]. (No1), encoded by LIPA.
- cholesterol [endoplasmic reticulum] + tricosanoyl-CoA [endoplasmic reticulum] + 2.68998e-08 prot_P35610 [extracellular] => cholesterol-ester-trico [endoplasmic reticulum] + CoA [endoplasmic reticulum]. (No1), encoded by SOAT1.
- cholesterol-ester-trico [endoplasmic reticulum] + H2O [endoplasmic reticulum] + 6.70216e-07 prot_P38571 [extracellular] => cholesterol [endoplasmic reticulum] + tricosanoic acid [endoplasmic reticulum]. (No1), encoded by LIPA.
- cholesterol [endoplasmic reticulum] + tetracosanoyl-CoA [endoplasmic reticulum] + 2.68998e-08 prot_P35610 [extracellular] => cholesterol-ester-tetraco [endoplasmic reticulum] + CoA [endoplasmic reticulum]. (No1), encoded by SOAT1.
- cholesterol-ester-tetraco [endoplasmic reticulum] + H2O [endoplasmic reticulum] + 6.70216e-07 prot_P38571 [extracellular] => cholesterol [endoplasmic reticulum] + lignocerate [endoplasmic reticulum]. (No1), encoded by LIPA.
- (15Z)-tetracosenoyl-CoA [endoplasmic reticulum] + cholesterol [endoplasmic reticulum] + 2.68998e-08 prot_P35610 [extracellular] => cholesterol-ester-15-tetra [endoplasmic reticulum] + CoA [endoplasmic reticulum]. (No1), encoded by SOAT1.
- cholesterol-ester-15-tetra [endoplasmic reticulum] + H2O [endoplasmic reticulum] + 6.70216e-07 prot_P38571 [extracellular] => cholesterol [endoplasmic reticulum] + nervonic acid [endoplasmic reticulum]. (No1), encoded by LIPA.
- cholesterol [endoplasmic reticulum] + hexacosanoyl-CoA [endoplasmic reticulum] + 2.68998e-08 prot_P35610 [extracellular] => cholesterol-ester-hexacosa [endoplasmic reticulum] + CoA [endoplasmic reticulum]. (No1), encoded by SOAT1.
- cholesterol-ester-hexacosa [endoplasmic reticulum] + H2O [endoplasmic reticulum] + 6.70216e-07 prot_P38571 [extracellular] => cerotic acid [endoplasmic reticulum] + cholesterol [endoplasmic reticulum]. (No1), encoded by LIPA.
- cholesterol [endoplasmic reticulum] + hexacosenoyl-CoA [endoplasmic reticulum] + 2.68998e-08 prot_P35610 [extracellular] => cholesterol-ester-hexecose [endoplasmic reticulum] + CoA [endoplasmic reticulum]. (No1), encoded by SOAT1.
- cholesterol-ester-hexecose [endoplasmic reticulum] + H2O [endoplasmic reticulum] + 6.70216e-07 prot_P38571 [extracellular] => cholesterol [endoplasmic reticulum] + ximenic acid [endoplasmic reticulum]. (No1), encoded by LIPA.
- cholesterol [endoplasmic reticulum] + linolenoyl-CoA [endoplasmic reticulum] + 2.68998e-08 prot_P35610 [extracellular] => cholesterol-ester-linolen [endoplasmic reticulum] + CoA [endoplasmic reticulum]. (No1), encoded by SOAT1.
- cholesterol-ester-linolen [endoplasmic reticulum] + H2O [endoplasmic reticulum] + 6.70216e-07 prot_P38571 [extracellular] => cholesterol [endoplasmic reticulum] + linolenate [endoplasmic reticulum]. (No1), encoded by LIPA.
- (6Z,9Z,12Z,15Z)-octadecatetraenoyl-CoA [endoplasmic reticulum] + cholesterol [endoplasmic reticulum] + 2.68998e-08 prot_P35610 [extracellular] => cholesterol-ester-6,9,12,15-octa [endoplasmic reticulum] + CoA [endoplasmic reticulum]. (No1), encoded by SOAT1.
- cholesterol-ester-6,9,12,15-octa [endoplasmic reticulum] + H2O [endoplasmic reticulum] + 6.70216e-07 prot_P38571 [extracellular] => cholesterol [endoplasmic reticulum] + stearidonic acid [endoplasmic reticulum]. (No1), encoded by LIPA.
- (8Z,11Z,14Z,17Z)-eicosatetraenoyl-CoA [endoplasmic reticulum] + cholesterol [endoplasmic reticulum] + 2.68998e-08 prot_P35610 [extracellular] => cholesterol-ester-8,11,14,17-eico [endoplasmic reticulum] + CoA [endoplasmic reticulum]. (No1), encoded by SOAT1.
- cholesterol-ester-8,11,14,17-eico [endoplasmic reticulum] + H2O [endoplasmic reticulum] + 6.70216e-07 prot_P38571 [extracellular] => cholesterol [endoplasmic reticulum] + omega-3-arachidonic acid [endoplasmic reticulum]. (No1), encoded by LIPA.
- (5Z,8Z,11Z,14Z,17Z)-eicosapentaenoyl-CoA [endoplasmic reticulum] + cholesterol [endoplasmic reticulum] + 2.68998e-08 prot_P35610 [extracellular] => cholesterol-ester-5,8,11,14,17-eico [endoplasmic reticulum] + CoA [endoplasmic reticulum]. (No1), encoded by SOAT1.
- cholesterol-ester-5,8,11,14,17-eico [endoplasmic reticulum] + H2O [endoplasmic reticulum] + 6.70216e-07 prot_P38571 [extracellular] => cholesterol [endoplasmic reticulum] + EPA [endoplasmic reticulum]. (No1), encoded by LIPA.
- (7Z,10Z,13Z,16Z,19Z)-docosapentaenoyl-CoA [endoplasmic reticulum] + cholesterol [endoplasmic reticulum] + 2.68998e-08 prot_P35610 [extracellular] => cholesterol-ester-7,10,13,16,19-docosa [endoplasmic reticulum] + CoA [endoplasmic reticulum]. (No1), encoded by SOAT1.
- cholesterol-ester-7,10,13,16,19-docosa [endoplasmic reticulum] + H2O [endoplasmic reticulum] + 6.70216e-07 prot_P38571 [extracellular] => cholesterol [endoplasmic reticulum] + DPA [endoplasmic reticulum]. (No1), encoded by LIPA.
- (9Z,12Z,15Z,18Z,21Z)-tetracosapentaenoyl-CoA [endoplasmic reticulum] + cholesterol [endoplasmic reticulum] + 2.68998e-08 prot_P35610 [extracellular] => cholesterol-ester-9,12,15,18,21-tetra [endoplasmic reticulum] + CoA [endoplasmic reticulum]. (No1), encoded by SOAT1.
- cholesterol-ester-9,12,15,18,21-tetra [endoplasmic reticulum] + H2O [endoplasmic reticulum] + 6.70216e-07 prot_P38571 [extracellular] => (9Z,12Z,15Z,18Z,21Z)-TPA [endoplasmic reticulum] + cholesterol [endoplasmic reticulum]. (No1), encoded by LIPA.
- (6Z,9Z,12Z,15Z,18Z,21Z)-tetracosahexaenoyl-CoA [endoplasmic reticulum] + cholesterol [endoplasmic reticulum] + 2.68998e-08 prot_P35610 [extracellular] => cholesterol-ester-6,9,12,15,18,21-tetra [endoplasmic reticulum] + CoA [endoplasmic reticulum]. (No1), encoded by SOAT1.
- cholesterol-ester-6,9,12,15,18,21-tetra [endoplasmic reticulum] + H2O [endoplasmic reticulum] + 6.70216e-07 prot_P38571 [extracellular] => (6Z,9Z,12Z,15Z,18Z,21Z)-THA [endoplasmic reticulum] + cholesterol [endoplasmic reticulum]. (No1), encoded by LIPA.
- (4Z,7Z,10Z,13Z,16Z,19Z)-docosahexaenoyl-CoA [endoplasmic reticulum] + cholesterol [endoplasmic reticulum] + 2.68998e-08 prot_P35610 [extracellular] => cholesterol-ester-4,7,10,13,16,19-doco [endoplasmic reticulum] + CoA [endoplasmic reticulum]. (No1), encoded by SOAT1.
- cholesterol-ester-4,7,10,13,16,19-doco [endoplasmic reticulum] + H2O [endoplasmic reticulum] + 6.70216e-07 prot_P38571 [extracellular] => cholesterol [endoplasmic reticulum] + DHA [endoplasmic reticulum]. (No1), encoded by LIPA.
- (11Z,14Z,17Z)-eicosatrienoyl-CoA [endoplasmic reticulum] + cholesterol [endoplasmic reticulum] + 2.68998e-08 prot_P35610 [extracellular] => cholesterol-ester-11,14,17-eico [endoplasmic reticulum] + CoA [endoplasmic reticulum]. (No1), encoded by SOAT1.
- cholesterol-ester-11,14,17-eico [endoplasmic reticulum] + H2O [endoplasmic reticulum] + 6.70216e-07 prot_P38571 [extracellular] => (11Z,14Z,17Z)-eicosatrienoic acid [endoplasmic reticulum] + cholesterol [endoplasmic reticulum]. (No1), encoded by LIPA.
- 13,16,19-docosatrienoyl-CoA [endoplasmic reticulum] + cholesterol [endoplasmic reticulum] + 2.68998e-08 prot_P35610 [extracellular] => cholesterol-ester-13,16,19-doco [endoplasmic reticulum] + CoA [endoplasmic reticulum]. (No1), encoded by SOAT1.
- cholesterol-ester-13,16,19-doco [endoplasmic reticulum] + H2O [endoplasmic reticulum] + 6.70216e-07 prot_P38571 [extracellular] => 13,16,19-docosatrienoic acid [endoplasmic reticulum] + cholesterol [endoplasmic reticulum]. (No1), encoded by LIPA.
- cholesterol [endoplasmic reticulum] + linoleoyl-CoA [endoplasmic reticulum] + 2.68998e-08 prot_P35610 [extracellular] => cholesterol-ester-lin [endoplasmic reticulum] + CoA [endoplasmic reticulum]. (No1), encoded by SOAT1.
- cholesterol-ester-lin [endoplasmic reticulum] + H2O [endoplasmic reticulum] + 6.70216e-07 prot_P38571 [extracellular] => cholesterol [endoplasmic reticulum] + linoleate [endoplasmic reticulum]. (No1), encoded by LIPA.
- cholesterol [endoplasmic reticulum] + gamma-linolenoyl-CoA [endoplasmic reticulum] + 2.68998e-08 prot_P35610 [extracellular] => cholesterol-ester-gamma-lin [endoplasmic reticulum] + CoA [endoplasmic reticulum]. (No1), encoded by SOAT1.
- cholesterol-ester-gamma-lin [endoplasmic reticulum] + H2O [endoplasmic reticulum] + 6.70216e-07 prot_P38571 [extracellular] => cholesterol [endoplasmic reticulum] + gamma-linolenate [endoplasmic reticulum]. (No1), encoded by LIPA.
- cholesterol [endoplasmic reticulum] + dihomo-gamma-linolenoyl-CoA [endoplasmic reticulum] + 2.68998e-08 prot_P35610 [extracellular] => cholesterol-ester-dihomo-gamma [endoplasmic reticulum] + CoA [endoplasmic reticulum]. (No1), encoded by SOAT1.
- cholesterol-ester-dihomo-gamma [endoplasmic reticulum] + H2O [endoplasmic reticulum] + 6.70216e-07 prot_P38571 [extracellular] => cholesterol [endoplasmic reticulum] + dihomo-gamma-linolenate [endoplasmic reticulum]. (No1), encoded by LIPA.
- arachidonyl-CoA [endoplasmic reticulum] + cholesterol [endoplasmic reticulum] + 2.68998e-08 prot_P35610 [extracellular] => cholesterol-ester-arach [endoplasmic reticulum] + CoA [endoplasmic reticulum]. (No1), encoded by SOAT1.
- cholesterol-ester-arach [endoplasmic reticulum] + H2O [endoplasmic reticulum] + 6.70216e-07 prot_P38571 [extracellular] => arachidonate [endoplasmic reticulum] + cholesterol [endoplasmic reticulum]. (No1), encoded by LIPA.
- (7Z,10Z,13Z,16Z)-docosatetraenoyl-CoA [endoplasmic reticulum] + cholesterol [endoplasmic reticulum] + 2.68998e-08 prot_P35610 [extracellular] => cholesterol-ester-7,10,13,16-docosa [endoplasmic reticulum] + CoA [endoplasmic reticulum]. (No1), encoded by SOAT1.
- cholesterol-ester-7,10,13,16-docosa [endoplasmic reticulum] + H2O [endoplasmic reticulum] + 6.70216e-07 prot_P38571 [extracellular] => adrenic acid [endoplasmic reticulum] + cholesterol [endoplasmic reticulum]. (No1), encoded by LIPA.
- (9Z,12Z,15Z,18Z)-tetracosatetraenoyl-CoA [endoplasmic reticulum] + cholesterol [endoplasmic reticulum] + 2.68998e-08 prot_P35610 [extracellular] => cholesterol-ester-9,12,15,18-tetraco [endoplasmic reticulum] + CoA [endoplasmic reticulum]. (No1), encoded by SOAT1.
- cholesterol-ester-9,12,15,18-tetraco [endoplasmic reticulum] + H2O [endoplasmic reticulum] + 6.70216e-07 prot_P38571 [extracellular] => (9Z,12Z,15Z,18Z)-TTA [endoplasmic reticulum] + cholesterol [endoplasmic reticulum]. (No1), encoded by LIPA.
- (6Z,9Z,12Z,15Z,18Z)-tetracosapentaenoyl-CoA [endoplasmic reticulum] + cholesterol [endoplasmic reticulum] + 2.68998e-08 prot_P35610 [extracellular] => cholesterol-ester-6,9,12,15,18-tetraco [endoplasmic reticulum] + CoA [endoplasmic reticulum]. (No1), encoded by SOAT1.
- cholesterol-ester-6,9,12,15,18-tetraco [endoplasmic reticulum] + H2O [endoplasmic reticulum] + 6.70216e-07 prot_P38571 [extracellular] => (6Z,9Z,12Z,15Z,18Z)-TPA [endoplasmic reticulum] + cholesterol [endoplasmic reticulum]. (No1), encoded by LIPA.
- (4Z,7Z,10Z,13Z,16Z)-docosapentaenoyl-CoA [endoplasmic reticulum] + cholesterol [endoplasmic reticulum] + 2.68998e-08 prot_P35610 [extracellular] => cholesterol-ester-4,7,10,13,16-docosa [endoplasmic reticulum] + CoA [endoplasmic reticulum]. (No1), encoded by SOAT1.
- cholesterol-ester-4,7,10,13,16-docosa [endoplasmic reticulum] + H2O [endoplasmic reticulum] + 6.70216e-07 prot_P38571 [extracellular] => (4Z,7Z,10Z,13Z,16Z)-DPA [endoplasmic reticulum] + cholesterol [endoplasmic reticulum]. (No1), encoded by LIPA.
- (11Z,14Z)-eicosadienoyl-CoA [endoplasmic reticulum] + cholesterol [endoplasmic reticulum] + 2.68998e-08 prot_P35610 [extracellular] => cholesterol-ester-11,14-eicosa [endoplasmic reticulum] + CoA [endoplasmic reticulum]. (No1), encoded by SOAT1.
- cholesterol-ester-11,14-eicosa [endoplasmic reticulum] + H2O [endoplasmic reticulum] + 6.70216e-07 prot_P38571 [extracellular] => (11Z,14Z)-eicosadienoic acid [endoplasmic reticulum] + cholesterol [endoplasmic reticulum]. (No1), encoded by LIPA.
- (13Z,16Z)-docosadienoyl-CoA [endoplasmic reticulum] + cholesterol [endoplasmic reticulum] + 2.68998e-08 prot_P35610 [extracellular] => cholesterol-ester-13,16-docosa [endoplasmic reticulum] + CoA [endoplasmic reticulum]. (No1), encoded by SOAT1.
- cholesterol-ester-13,16-docosa [endoplasmic reticulum] + H2O [endoplasmic reticulum] + 6.70216e-07 prot_P38571 [extracellular] => (13Z,16Z)-docosadienoic acid [endoplasmic reticulum] + cholesterol [endoplasmic reticulum]. (No1), encoded by LIPA.

Subsystem: Formation and hydrolysis of cholesterol esters